28035.9 (emmamglass/PATHGENN): Lysine biosynthesis
Organism: Staphylococcus lugdunensis
12 reactions and 17 genes.
The model file names no subsystems; reactions are grouped by the subsystem or pathway that their identifiers have in BiGG, VMH, KEGG or MetaCyc, so a group may be only a fragment of its pathway.
Identifiers like slg:SLGD_01179 are KEGG genes, often of other species, which seem to stand in for this genome's matching genes.

1. N-Succinyl-LL-2,6-diaminoheptanedioate amidohydrolase, EC 3.5.1.18
   N-Succinyl-L-2,6-diaminopimelate + H2O ⇌ Succinate + LL-2,6-Diaminopimelate  (cytosol)
   Genes: slg:SLGD_01179 or slg:SLGD_00363 or snl:BJD96_13470

2. N6-Acetyl-LL-2,6-diaminoheptanedioate amidohydrolase, EC 3.5.1.47
   N-acetyl-LL-2,6-diaminopimelate + H2O ⇌ LL-2,6-Diaminopimelate + Acetate  (cytosol)
   Genes: roc:HF520_15070

3. LL-2,6-Diaminoheptanedioate 2-epimerase, EC 5.1.1.7
   LL-2,6-Diaminopimelate ⇌ meso-2,6-Diaminopimelate  (cytosol)

4. Udp-N-Acetylmuramoyl-L-Alanyl-D-Glutamate:(L)-Meso-2,6-Diaminoheptanedioate Gamma-Ligase (Adp-Forming), EC 6.3.2.13
   meso-2,6-Diaminopimelate + ATP + UDP-N-acetylmuramoyl-L-alanyl-D-glutamate → UDP-N-acetylmuramoyl-L-alanyl-D-gamma-glutamyl-meso-2-6-diaminopimelate + ADP + Phosphate + H+  (cytosol)
   Genes: smur:BWP33_05770

5. UDP-N-acetylmuramoyl-L-alanyl-D-glutamyl-meso-2,6-diaminopimeloyl-D-alanyl-D-alanine synthetase, EC 6.3.2.10, 6.3.2.15
   Ala-Ala + UDP-N-acetylmuramoyl-L-alanyl-D-gamma-glutamyl-meso-2-6-diaminopimelate + ATP ⇌ UDP-N-acetylmuramoyl-L-alanyl-D-glutamyl-6-carboxy-L-lysyl-D-alanyl- D-alanine + ADP + Phosphate + H+  (cytosol)
   Genes: slac:SKTS_14590 or halk:CUU95_12670 or slg:SLGD_00940 or dsf:UWK_01734

6. DAP-decarboxylase, EC 4.1.1.20
   H+ + meso-2,6-Diaminopimelate → CO2 + L-Lysine  (cytosol)
   Genes: slg:SLGD_01493

7. N6-(L-1,3-Dicarboxypropyl)-L-Lysine:Nad+ Oxidoreductase (L-Lysine-Forming), EC 1.5.1.7
   Saccharopine + H2O + NAD ⇌ NADH + 2-Oxoglutarate + L-Lysine + H+  (cytosol)
   Genes: blr:BRLA_c037040

8. 2-Aminoadipic Aminotransferase, EC 2.6.1.39
   L-2-Aminoadipate + 2-Oxoglutarate ⇌ 2-Oxoadipate + L-Glutamate  (cytosol)
   Genes: csq:CSCA_1167 or cfm:BJL90_12675

9. Acetyl-L,L-diaminopimelate aminotransferase, EC 2.6.1.-
   N-acetyl-LL-2,6-diaminopimelate + 2-Oxoglutarate ⇌ L-2-Acetamido-6-oxopimelate + L-Glutamate  (cytosol)
   Genes: slg:SLGD_01826

10. Acetyl-CoA:L-2,3,4,5-tetrahydrodipicolinate N2-acetyltransferase, EC 2.3.1.89
   H2O + Acetyl-CoA + tetrahydrodipicolinate ⇌ L-2-Acetamido-6-oxopimelate + CoA  (cytosol)
   Genes: slg:SLGD_01490 or wei:EQG49_11605

11. (S)-2,3,4,5-tetrahydropyridine-2,6-dicarboxylate:NAD(P)+ oxidoreductase, EC 1.3.1.26
   tetrahydrodipicolinate + NAD ⇌ Dihydrodipicolinate + NADH + H+  (cytosol)
   Genes: slg:SLGD_01489

12. (S)-2,3,4,5-tetrahydropyridine-2,6-dicarboxylate:NAD(P)+ oxidoreductase, EC 1.3.1.26
   NADP + tetrahydrodipicolinate ⇌ NADPH + H+ + Dihydrodipicolinate  (cytosol)
   Genes: slg:SLGD_01489